Cardiolipin Biosynthesis CL(20:0/20:0/20:1(11Z)/22:1(13Z)) (SMP0082171, PW083187)

Organism: Arabidopsis thaliana
Category: Metabolic

Summary:
Cardiolipin (CL) is an important component of the inner mitochondrial membrane, and it is essential for the optimal function of numerous enzymes that are involved in mitochondrial energy metabolism (Wikipedia). Cardiolipin biosynthesis occurs mainly in the mitochondria. All membrane-localized enzymes are coloured dark green in the image. First, dihydroxyacetone phosphate (or glycerone phosphate) from glycolysis is used by the chloroplastic enzyme glycerol-3-phosphate dehydrogenase [NAD(+)] to synthesize sn-glycerol 3-phosphate. Second, the mitochondrial enzyme glycerol-3-phosphate acyltransferase esterifies an acyl-group to the sn-1 position of sn-glycerol 3-phosphate to form 1-acyl-sn-glycerol 3-phosphate (lysophosphatidic acid or LPA). Third, the enzyme 1-acyl-sn-glycerol-3-phosphate acyltransferase converts LPA into phosphatidic acid (PA or 1,2-diacyl-sn-glycerol 3-phosphate) by esterifying an acyl-group to the sn-2 position of the glycerol backbone. PA is then transferred to the inner mitochondrial membrane to continue cardiolipin synthesis. Fourth, magnesium-dependent phosphatidate cytidylyltransferase catalyzes the conversion of PA into CDP-diacylglycerol. Fifth, CDP-diacylglycerol--glycerol-3-phosphate 3-phosphatidyltransferase synthesizes phosphatidylglycerophosphate (PGP). Sixth, phosphatidylglycerophosphatase and protein-tyrosine phosphatase dephosphorylates PGP to form phosphatidylglycerol (PG). Last, cardiolipin synthase catalyzes the synthesis of cardiolipin by transferring a phosphatidyl group from a second CDP-diacylglycerol to PG. It requires a divalent metal cation cofactor.

Reactions and transport:
1. NADH + Dihydroxyacetone phosphate + Hydrogen Ion => NAD + Glycerol 3-phosphate; catalysed by Glycerol-3-phosphate dehydrogenase [NAD(+)], chloroplastic (DHAPRD)
2. Eicosanoyl-CoA + Glycerol 3-phosphate => Coenzyme A + LPA(20:0/0:0); catalysed by glycerol-3-phosphate acyltransferase 1 (GPAT1)
3. Eicosanoyl-CoA + LPA(20:0/0:0) => Coenzyme A + PA(20:0/20:0); catalysed by 1-acyl-sn-glycerol-3-phosphate acyltransferase 3 (LPAT3)
4. Transport: PA(20:0/20:0) [Mitochondrial Outer Membrane] => PA(20:0/20:0) [Mitochondrial Inner Membrane]
5. Cytidine triphosphate + PA(20:0/20:0) => CDP-DG(20:0/20:0) + Pyrophosphate; catalysed by Phosphatidate cytidylyltransferase 1 (CDS1); EC 2.7.7.41
6. CDP-DG(20:0/20:0) + Glycerol 3-phosphate => Cytidine monophosphate + PGP(20:0/20:0); catalysed by CDP-diacylglycerol--glycerol-3-phosphate 3-phosphatidyltransferase 1, chloroplastic (PGP1); EC 2.7.8.5
7. Water + PGP(20:0/20:0) => PG(20:0/20:0) + Phosphate; catalysed by Putative dual specificity protein phosphatase DSP8 (AT2G35680)
8. PG(20:0/20:0) + CDP-DG(20:1(11Z)/22:1(13Z)) => Cytidine monophosphate + CL(20:0/20:0/20:1(11Z)/22:1(13Z)); catalysed by Cardiolipin synthase (CMP-forming), mitochondrial (CLS)

Linked pathways:
Glycolysis via Dihydroxyacetone phosphate

Proteins:
Cardiolipin synthase (CMP-forming), mitochondrial (CLS, Q93YW7); Phosphatidate cytidylyltransferase 1 (CDS1, O04928); 1-acyl-sn-glycerol-3-phosphate acyltransferase 3 (LPAT3, Q9SYC8); Putative dual specificity protein phosphatase DSP8 (AT2G35680, Q9ZQP1); glycerol-3-phosphate acyltransferase 1 (GPAT1, Q9SHJ5); CDP-diacylglycerol--glycerol-3-phosphate 3-phosphatidyltransferase 1, chloroplastic (PGP1, O80952); Glycerol-3-phosphate dehydrogenase [NAD(+)] 1, chloroplastic (DHAPRD, Q9SCX9)

Metabolites:
CDP-DG(20:0/20:0); CDP-DG(20:1(11Z)/22:1(13Z)); CL(20:0/20:0/20:1(11Z)/22:1(13Z)); Coenzyme A; Cytidine monophosphate; Cytidine triphosphate; Dihydroxyacetone phosphate; Eicosanoyl-CoA; Glycerol 3-phosphate; Hydrogen Ion; LPA(20:0/0:0); NAD; NADH; PA(20:0/20:0); PG(20:0/20:0); PGP(20:0/20:0); Phosphate; Pyrophosphate; Water